EMBL GEMs Bradyrhizobium diazoefficiens USDA 110: Transport, Outer Membrane
Organism: Bradyrhizobium diazoefficiens USDA 110
25 reactions and 9 genes.
The model file names no subsystems; reactions are grouped by the subsystem or pathway that their identifiers have in BiGG, VMH, KEGG or MetaCyc, so a group may be only a fragment of its pathway.

1. Ketogluconate transport via diffusion  extracellular to periplasm (2DHGLCNtex)
   2-Dehydro-D-gluconate [extracellular space] <=> 2-Dehydro-D-gluconate [periplasm]

2. 3,4DHBZt2 (3_4DHBZt2)
   3,4-Dihydroxybenzoate [extracellular space] <=> 3,4-Dihydroxybenzoate [periplasm]
   Genes: NP_773203.1

3. DHCINM transport via diffusion  extracellular to periplasm (34DHCINMtex)
   3,4-Dihydroxy-trans-cinnamate [extracellular space] <=> 3,4-Dihydroxy-trans-cinnamate [periplasm]

4. 3-methylbutanoic acid transport via diffusion (extracellular to periplasm) (3MBtex)
   3-Methylbutanoic acid [extracellular space] <=> 3-Methylbutanoic acid [periplasm]
   Genes: NP_766994.1 or NP_773986.1

5. 3OXOADPt LPAREN ex RPAREN (3OXOADPt_ex)
   3-Oxoadipate [extracellular space] <=> 3-Oxoadipate [periplasm]

6. 4-Hydroxybenzoate transport (extracellular) (4HBZtex)
   4-Hydroxybenzoate [extracellular space] <=> 4-Hydroxybenzoate [periplasm]
   Genes: NP_766994.1 or NP_773986.1

7. Adenosine transport via diffusion (extracellular to periplasm) (ADNtex)
   Adenosine [extracellular space] <=> Adenosine [periplasm]

8. Arsenate transporter (extracellular to periplasm) (ASO4tex)
   Arsenate [extracellular space] <=> Arsenate [periplasm]
   Genes: NP_766994.1 or NP_773986.1

9. Benzoate transport via diffusion (extracellular to periplasm) (BZtex)
   Benzoate [extracellular space] <=> Benzoate [periplasm]
   Genes: NP_766994.1 or NP_773986.1

10. Conyferyl alcohol transport via diffusion  extracellular to periplasm (CONFRLtex)
   Coniferol [extracellular space] <=> Coniferol [periplasm]

11. Cromate transport via diffusion (extracellular to periplasm) (CRO4tex)
   Chromate [extracellular space] <=> Chromate [periplasm]
   Genes: NP_766994.1 or NP_773986.1

12. Deoxyadenosine transport via diffusion (extracellular to periplasm) (DADNtex)
   Deoxyadenosine [extracellular space] <=> Deoxyadenosine [periplasm]

13. Fe-enterobactin transport via ton system (extracellular) (FEENTERtonex)
   Fe-enterobactin [extracellular space] + H+ [periplasm] => H+ [cytosol] + Fe-enterobactin [periplasm]

14. Guanine transport via diffusion (extracellular to periplasm) (GUAtex)
   Guanine [extracellular space] <=> Guanine [periplasm]
   Genes: NP_766994.1 or NP_773986.1

15. 4-hydroxyphenylacetate transport via diffusion (extracellular to periplasm) (HPAtex)
   4-Hydroxyphenylacetate [extracellular space] <=> 4-Hydroxyphenylacetate [periplasm]
   Genes: NP_769845.1

16. Inosine transport via diffusion (extracellular to periplasm) (INStex)
   Inosine [extracellular space] <=> Inosine [periplasm]

17. KDO(2)-lipid IV A transport via vector (periplasm to extracellular) (K2L4Atex)
   KDO(2)-lipid IV(A) [periplasm] => KDO(2)-lipid IV(A) [extracellular space]

18. Oxalate:Formate antiporter (extracellular to periplasm) (OXFOtex)
   Oxalate [extracellular space] <=> Oxalate [periplasm]
   Genes: NP_766994.1 or NP_773986.1

19. T4HCINNM transport via diffusion  extracellular to periplasm (T4HCINNMtex)
   Trans 4 Hydroxycinnamate [extracellular space] <=> Trans 4 Hydroxycinnamate [periplasm]

20. Toluene  outer membrane porin transport (TOLtex)
   Toluene [extracellular space] <=> Toluene [periplasm]
   Genes: NP_766994.1 or NP_773986.1

21. Uridine transport via diffusion (extracellular to periplasm) (URItex)
   Uridine [extracellular space] <=> Uridine [periplasm]

22. Novobiocin transport via diffusion (extracellular to periplasm) (NOVBCNtex)
   Novobiocin [extracellular space] <=> Novobiocin [periplasm]
   Genes: none (spontaneous)

23. Novobiocin transport via TolC system (NOVBCNtpp)
   H+ [periplasm] + Novobiocin [periplasm] => H+ [cytosol] + Novobiocin [extracellular space]
   Genes: (NP_768155.1 and NP_768156.1 and NP_771113.1) or (NP_768155.1 and NP_770511.1 and NP_771113.1) or (NP_768156.1 and NP_771113.1 and NP_774598.1)

24. Rifampin transport via diffusion (extracellular to periplasm) (RFAMPtex)
   Rifampin [extracellular space] <=> Rifampin [periplasm]
   Genes: none (spontaneous)

25. Rifampin transport via TolC system (RFAMPtpp)
   H+ [periplasm] + Rifampin [periplasm] => H+ [cytosol] + Rifampin [extracellular space]
   Genes: (NP_768155.1 and NP_768156.1 and NP_771113.1) or (NP_768155.1 and NP_770511.1 and NP_771113.1) or (NP_768156.1 and NP_771113.1 and NP_774598.1)

Genes: NP_773203.1, NP_766994.1, NP_773986.1, NP_769845.1, NP_768155.1, NP_768156.1, NP_771113.1, NP_770511.1, NP_774598.1